Vitamin A metabolism in Capnocytophaga ochracea F0287
Subsystem of AGORA2 Capnocytophaga ochracea F0287, a genome-scale metabolic model of Capnocytophaga ochracea F0287, version 2.01. It holds 3 reactions and 3 genes.

reaction | equation | compartment | EC | gene rule | PMID
Retinol Isomerase (11-Cis) | All-trans-Retinol <=> 11-cis-retinol | cytosol | 5.2.1.7 | WP_002672864.1 | -
Long-Chain-Alcohol O-Fatty-Acyltransferase | Palmitoyl-CoA (n-C16:0CoA) + 11-cis-retinol <=> 11-Cis-Retinyl-Palmitate + CoA | cytosol | 2.3.1.75, 2.3.1.76, 2.3.1.135 | HMPREF1977_RS02350 or WP_002671824.1 | -
Acyl-CoA:retinol O-acyltransferase | Acyl coenzyme A + All-trans-Retinol <=> Retinyl Ester + CoA + H+ | cytosol | - | WP_002671824.1 or HMPREF1977_RS02350 | -

Genes: HMPREF1977_RS02350, WP_002671824.1, WP_002672864.1